AGORA2 Bacteroides fragilis CL05T00C42: Methionine and cysteine metabolism
Organism: Bacteroides fragilis CL05T00C42
17 reactions and 32 genes.

reaction | equation | compartment | EC | gene rule | PMID
AHC: Adenosylhomocysteinase | S-Adenosyl-L-homocysteine + H2O <-> Adenosine + L-homocysteine | cytosol | 3.3.1.1 | (HMPREF1079_RS02130 or WP_005781763.1) or (HMPREF1079_RS08555 or WP_005797789.1) | -
AHSERL3: O-Acetyl-L-homoserine acetate-lyase | O-Acetyl-L-homoserine + Reduced thioredoxin + thiosulfate(2-) <-> Acetate + H+ + L-homocysteine + Sulfite + Oxidized thioredoxin | cytosol | 2.5.1.49 | HMPREF1079_RS15715 or WP_005801239.1 or HMPREF1079_RS17785 or HMPREF1079_RS08615 | -
CYSS3r: cysteine synthase (Thiosulfate) | O-Acetyl-L-serine + Reduced thioredoxin + thiosulfate(2-) <-> Acetate + L-cysteine + H+ + Sulfite + Oxidized thioredoxin | cytosol | 2.5.1.47 | HMPREF1079_RS07710 or HMPREF1079_RS11040 | -
CYSDS: Cysteine Desulfhydrase | L-cysteine + H2O -> Hydrogen sulfide + Ammonium + Pyruvate | cytosol | 4.4.1.1 | WP_005795962.1 or HMPREF1079_RS15710 or WP_005803340.1 or HMPREF1079_RS05030 | -
AHSERL2: O-acetylhomoserine (thiol)-lyase | O-Acetyl-L-homoserine + Hydrogen sulfide -> Acetate + H+ + L-homocysteine | cytosol | 2.5.1.49 | 997880.3.1182.peg or 997880.3.746.peg | -
CYSTS: Cystathionine Beta-Synthase | L-homocysteine + L-serine -> L-cystathionine + H2O | cytosol | 4.2.1.22 | 997880.3.1602_5.peg or 997880.3.2841_5.peg | -
METS: Methionine Synthase | 5-Methyltetrahydrofolate + L-homocysteine -> H+ + L-methionine + 5,6,7,8-Tetrahydrofolate | cytosol | 2.1.1.13 | 997880.3.2535.peg or 997880.3.2608.peg | -
METAT: Methionine Adenosyltransferase | ATP + H2O + L-methionine -> S-Adenosyl-L-methionine + phosphate + Diphosphate | cytosol | 2.5.1.6 | HMPREF1079_RS11300 | -
AMTH3A3CPT: S-adenosyl-L-methionine:S-adenosyl-L-methionine 3-amino-3-carboxypropyltransferase | 3 S-Adenosyl-L-methionine <-> 3 5-Methylthioadenosine + 4 H+ + Nicotianamine | cytosol | - | HMPREF1079_RS07710 or HMPREF1079_RS11040 | -
METSOXR1r: L-methionine-S-oxide reductase, reversible | L-Methionine Sulfoxide + Reduced thioredoxin <-> H2O + L-methionine + Oxidized thioredoxin | cytosol | 1.8.4.13, 1.8.4.14 | HMPREF1079_RS08720 | -
CYSS: cysteine synthase | O-Acetyl-L-serine + Hydrogen sulfide -> Acetate + L-cysteine + H+ | cytosol | 2.5.1.47 | 997880.3.1602_5.peg or 997880.3.2841_5.peg | -
SHSL2: O-succinylhomoserine lyase (H2S), irreversible | Hydrogen sulfide + O-Succinyl-L-homoserine -> H+ + L-homocysteine + Succinate | cytosol | 4.2.99.9 | HMPREF1079_RS08615 or HMPREF1079_RS15715 or HMPREF1079_RS17785 | -
SLBSL: 3-sulfolactate bisulfite-lyase | 3-Sulfolactate <-> H+ + Pyruvate + Sulfite | cytosol | - | WP_005786184.1 or HMPREF1079_RS18000 or WP_005775533.1 | -
AHCYSNS_r: S-adenosylhomocysteine nucleosidase reversible | S-Adenosyl-L-homocysteine + H2O <-> Adenine + S-Ribosyl-L-homocysteine | cytosol | 3.2.2.9 | HMPREF1079_RS08890 and HMPREF1079_RS08890 | -
HSST: homoserine O-succinyltransferase | L-homoserine + Succinyl-CoA -> CoA + O-Succinyl-L-homoserine | cytosol | 2.3.1.46 | 997880.3.2235.peg | -
SERATi: Serine acetyltransferase (EC 2.3.1.30) | Acetyl-CoA + L-serine -> O-Acetyl-L-serine + CoA | cytosol | 2.3.1.30 | 997880.3.1348_4.peg or 997880.3.1699_1.peg or 997880.3.4163_2.peg or 997880.3.716_3.peg | -
r0060: L-Serine Ammonia-Lyase Ec:4.3.1.17 | L-serine -> Ammonium + Pyruvate | cytosol | 4.3.1.17 | HMPREF1079_RS17040 and HMPREF1079_RS17040 | -

Genes: HMPREF1079_RS02130, WP_005781763.1, HMPREF1079_RS08555, WP_005797789.1, HMPREF1079_RS08890, 997880.3.1182.peg, 997880.3.746.peg, HMPREF1079_RS15715, WP_005801239.1, HMPREF1079_RS17785, HMPREF1079_RS08615, HMPREF1079_RS07710, HMPREF1079_RS11040, WP_005795962.1, HMPREF1079_RS15710, WP_005803340.1, HMPREF1079_RS05030, 997880.3.1602_5.peg, 997880.3.2841_5.peg, 997880.3.2235.peg, HMPREF1079_RS11300, 997880.3.2535.peg, 997880.3.2608.peg, HMPREF1079_RS08720, 997880.3.1348_4.peg, 997880.3.1699_1.peg, 997880.3.4163_2.peg, 997880.3.716_3.peg, WP_005786184.1, HMPREF1079_RS18000, WP_005775533.1, HMPREF1079_RS17040